One subsystem of SRR9220197.asm1 (Gibbons-Lab/2021_microbiome_course_data), a genome-scale metabolic model of an organism or community that the file does not name: 5 reactions and 3 genes.
The model file names no subsystems; reactions are grouped by the subsystem or pathway that their identifiers have in BiGG, VMH, KEGG or MetaCyc, so a group may be only a fragment of its pathway.

- L 2 Aminoadipate 6 semialdehyde + H2O + NAD+ → L 2 Aminoadipate + 2 H+ + NADH in the cytosol. L-aminoadipate-semialdehyde dehydrogenase (NADH) (EC 1.2.1.31), no gene assigned.
- 2 Oxoadipate + L-Glutamate ⇌ L 2 Aminoadipate + 2-Oxoglutarate in the cytosol. 2 aminoadipate transaminase (EC 2.6.1.39), encoded by k141_21_159 or k141_50_8.
- ATP + CoA + Glutarate → ADP + Glutaryl-CoA mitochondria + Phosphate in the cytosol. Glutaryl-CoA synthetase (EC 6.2.1.6), encoded by k141_21_128.
- S-Glutaryldihydrolipoamide + CoA ⇌ Dihydrolipoamide + Glutaryl-CoA mitochondria in the cytosol. Glutaryl CoAdihydrolipoamide S succinyltransferase (EC 2.3.1.61), no gene assigned.
- 2 Oxoadipate + H+ + Lipoamide → S-Glutaryldihydrolipoamide + CO2 in the cytosol. 2 Oxoadipatelipoamde 2 oxidoreductase decarboxylating and acceptor succinylating (EC 1.2.4.2), no gene assigned.

Subsystem: Lysine metabolism